bin_002 (David-Lee86/min-com-choc): pyridoxal 5'-phosphate salvage I
Organism: an organism or community that the file does not name
6 reactions and 2 genes.

1. Pyridoxine:NADP+ 4-oxidoreductase (PYRIDOXINE-4-DEHYDROGENASE-RXN)
   NADP+ + pyridoxine <-> H+ + NADPH + pyridoxal  (cytosol)
   Genes: bin_002_contig13_359111_359983_-

2. ATP:pyridoxal 5'-phosphotransferase (PYRIDOXKIN-RXN)
   pyridoxal + ATP -> pyridoxal 5'-phosphate + H+ + ADP  (cytosol)
   Genes: bin_002_contig12_255829_256647_+

3. ATP:pyridoxal 5'-phosphotransferase (PYRAMKIN-RXN)
   ATP + pyridoxamine -> H+ + ADP + pyridoxamine 5'-phosphate  (cytosol)
   Genes: bin_002_contig12_255829_256647_+

4. Pyridoxamine-5'-phosphate:oxygen oxidoreductase (deaminating) (PMPOXI-RXN)
   dioxygen + H2O + pyridoxamine 5'-phosphate -> ammonium + hydrogen peroxide + pyridoxal 5'-phosphate  (cytosol)

5. ATP:pyridoxal 5'-phosphotransferase (PNKIN-RXN)
   ATP + pyridoxine -> H+ + ADP + pyridoxine 5'-phosphate  (cytosol)
   Genes: bin_002_contig12_255829_256647_+

6. Pyridoxine 5-phosphate:oxygen oxidoreductase (deaminating) (PNPOXI-RXN)
   dioxygen + pyridoxine 5'-phosphate -> hydrogen peroxide + pyridoxal 5'-phosphate  (cytosol)

Genes: bin_002_contig13_359111_359983_-, bin_002_contig12_255829_256647_+